Pathway: Fatty acid metabolism - Mycobacterium tuberculosis EAI5/NITR206
KEGG pathway mtue01212
Organism: Mycobacterium tuberculosis EAI5/NITR206 (Prokaryotes > Bacteria > Actinomycetota > Mycobacterium)
Projected from a reference pathway through KEGG orthologs, so not all of it need apply to this organism.
Class: Pathway map

beta-Oxidation (module M00087, complete in this genome):
(1) Palmitoyl-CoA => trans-Hexadec-2-enoyl-CoA. Palmitoyl-CoA + FAD <=> trans-Hexadec-2-enoyl-CoA + FADH2 (R01279, EC 1.3.8.7, 1.3.8.8). Catalysed by acyl-CoA dehydrogenase: J114_00720, J114_00855, J114_01265, J114_05250, J114_16805; long-chain-acyl-CoA dehydrogenase: J114_14535.
(2) trans-Hexadec-2-enoyl-CoA <=> (S)-3-Hydroxyhexadecanoyl-CoA. (S)-3-Hydroxyhexadecanoyl-CoA <=> trans-Hexadec-2-enoyl-CoA + H2O (R04738, EC 4.2.1.17). Catalysed by enoyl-CoA hydratase: J114_05780, J114_07900, J114_13295, J114_16250; 3-hydroxyacyl-CoA dehydrogenase / enoyl-CoA hydratase / 3-hydroxybutyryl-CoA epimerase: J114_04585.
(3) (S)-3-Hydroxyhexadecanoyl-CoA <=> 3-Oxopalmitoyl-CoA. (S)-3-Hydroxyhexadecanoyl-CoA + NAD+ <=> 3-Oxopalmitoyl-CoA + NADH + H+ (R04737, EC 1.1.1.35). Catalysed by 3-hydroxyacyl-CoA dehydrogenase / enoyl-CoA hydratase / 3-hydroxybutyryl-CoA epimerase: J114_04585.
(4) 3-Oxopalmitoyl-CoA <=> Tetradecanoyl-CoA + Acetyl-CoA. Tetradecanoyl-CoA + Acetyl-CoA <=> CoA + 3-Oxopalmitoyl-CoA (R03991, EC 2.3.1.16). Catalysed by acetyl-CoA acyltransferase: J114_18965, J114_19020, J114_14880.
(5) Tetradecanoyl-CoA => trans-Tetradec-2-enoyl-CoA. Tetradecanoyl-CoA + FAD <=> trans-Tetradec-2-enoyl-CoA + FADH2 (R03990, EC 1.3.8.7, 1.3.8.8). Catalysed by acyl-CoA dehydrogenase: J114_00720, J114_00855, J114_01265, J114_05250, J114_16805; long-chain-acyl-CoA dehydrogenase: J114_14535.
(6) trans-Tetradec-2-enoyl-CoA <=> (S)-3-Hydroxytetradecanoyl-CoA. (S)-3-Hydroxytetradecanoyl-CoA <=> trans-Tetradec-2-enoyl-CoA + H2O (R04740, EC 4.2.1.17). Catalysed by enoyl-CoA hydratase: J114_05780, J114_07900, J114_13295, J114_16250; 3-hydroxyacyl-CoA dehydrogenase / enoyl-CoA hydratase / 3-hydroxybutyryl-CoA epimerase: J114_04585.
(7) (S)-3-Hydroxytetradecanoyl-CoA <=> 3-Oxotetradecanoyl-CoA. (S)-3-Hydroxytetradecanoyl-CoA + NAD+ <=> 3-Oxotetradecanoyl-CoA + NADH (R04739, EC 1.1.1.35). Catalysed by 3-hydroxyacyl-CoA dehydrogenase / enoyl-CoA hydratase / 3-hydroxybutyryl-CoA epimerase: J114_04585.
(8) 3-Oxotetradecanoyl-CoA <=> Lauroyl-CoA + Acetyl-CoA. Lauroyl-CoA + Acetyl-CoA <=> CoA + 3-Oxotetradecanoyl-CoA (R03858, EC 2.3.1.16). Catalysed by acetyl-CoA acyltransferase: J114_18965, J114_19020, J114_14880.
(9) Lauroyl-CoA => 2-trans-Dodecenoyl-CoA. Lauroyl-CoA + FAD <=> 2-trans-Dodecenoyl-CoA + FADH2 (R03857, EC 1.3.8.7, 1.3.8.8). Catalysed by acyl-CoA dehydrogenase: J114_00720, J114_00855, J114_01265, J114_05250, J114_16805; long-chain-acyl-CoA dehydrogenase: J114_14535.
(10) 2-trans-Dodecenoyl-CoA <=> (S)-3-Hydroxydodecanoyl-CoA. (S)-3-Hydroxydodecanoyl-CoA <=> 2-trans-Dodecenoyl-CoA + H2O (R04170, EC 4.2.1.17). Catalysed by enoyl-CoA hydratase: J114_05780, J114_07900, J114_13295, J114_16250; 3-hydroxyacyl-CoA dehydrogenase / enoyl-CoA hydratase / 3-hydroxybutyryl-CoA epimerase: J114_04585.
(11) (S)-3-Hydroxydodecanoyl-CoA <=> 3-Oxododecanoyl-CoA. (S)-3-Hydroxydodecanoyl-CoA + NAD+ <=> 3-Oxododecanoyl-CoA + NADH + H+ (R04741, EC 1.1.1.35). Catalysed by 3-hydroxyacyl-CoA dehydrogenase / enoyl-CoA hydratase / 3-hydroxybutyryl-CoA epimerase: J114_04585.
(12) 3-Oxododecanoyl-CoA <=> Decanoyl-CoA + Acetyl-CoA. Decanoyl-CoA + Acetyl-CoA <=> CoA + 3-Oxododecanoyl-CoA (R04742, EC 2.3.1.16). Catalysed by acetyl-CoA acyltransferase: J114_18965, J114_19020, J114_14880.
(13) Decanoyl-CoA => trans-Dec-2-enoyl-CoA. Decanoyl-CoA + FAD <=> trans-Dec-2-enoyl-CoA + FADH2 (R04754, EC 1.3.8.7, 1.3.8.8). Catalysed by acyl-CoA dehydrogenase: J114_00720, J114_00855, J114_01265, J114_05250, J114_16805; long-chain-acyl-CoA dehydrogenase: J114_14535.
(14) trans-Dec-2-enoyl-CoA <=> (S)-Hydroxydecanoyl-CoA. (S)-Hydroxydecanoyl-CoA <=> trans-Dec-2-enoyl-CoA + H2O (R04744, EC 4.2.1.17). Catalysed by enoyl-CoA hydratase: J114_05780, J114_07900, J114_13295, J114_16250; 3-hydroxyacyl-CoA dehydrogenase / enoyl-CoA hydratase / 3-hydroxybutyryl-CoA epimerase: J114_04585.
(15) (S)-Hydroxydecanoyl-CoA <=> 3-Oxodecanoyl-CoA. Reaction R04743. No gene is listed for this step.
(16) 3-Oxodecanoyl-CoA <=> Octanoyl-CoA + Acetyl-CoA. Octanoyl-CoA + Acetyl-CoA <=> CoA + 3-Oxodecanoyl-CoA (R03778, EC 2.3.1.16). Catalysed by acetyl-CoA acyltransferase: J114_18965, J114_19020, J114_14880.
(17) Octanoyl-CoA => trans-Oct-2-enoyl-CoA. Octanoyl-CoA + FAD <=> trans-Oct-2-enoyl-CoA + FADH2 (R03777, EC 1.3.8.7, 1.3.8.8). Catalysed by acyl-CoA dehydrogenase: J114_00720, J114_00855, J114_01265, J114_05250, J114_16805; long-chain-acyl-CoA dehydrogenase: J114_14535.
(18) trans-Oct-2-enoyl-CoA <=> (S)-3-Hydroxyoctanoyl-CoA. (S)-3-Hydroxyoctanoyl-CoA <=> trans-Oct-2-enoyl-CoA + H2O (R04746, EC 4.2.1.17). Catalysed by enoyl-CoA hydratase: J114_05780, J114_07900, J114_13295, J114_16250; 3-hydroxyacyl-CoA dehydrogenase / enoyl-CoA hydratase / 3-hydroxybutyryl-CoA epimerase: J114_04585.
(19) (S)-3-Hydroxyoctanoyl-CoA <=> 3-Oxooctanoyl-CoA. (S)-3-Hydroxyoctanoyl-CoA + NAD+ <=> 3-Oxooctanoyl-CoA + NADH + H+ (R04745, EC 1.1.1.35). Catalysed by 3-hydroxyacyl-CoA dehydrogenase / enoyl-CoA hydratase / 3-hydroxybutyryl-CoA epimerase: J114_04585.
(20) 3-Oxooctanoyl-CoA <=> Hexanoyl-CoA + Acetyl-CoA. Hexanoyl-CoA + Acetyl-CoA <=> CoA + 3-Oxooctanoyl-CoA (R04747, EC 2.3.1.16). Catalysed by acetyl-CoA acyltransferase: J114_18965, J114_19020, J114_14880.
(21) Hexanoyl-CoA => trans-Hex-2-enoyl-CoA. Hexanoyl-CoA + FAD <=> trans-Hex-2-enoyl-CoA + FADH2 (R04751, EC 1.3.8.7, 1.3.8.8). Catalysed by acyl-CoA dehydrogenase: J114_00720, J114_00855, J114_01265, J114_05250, J114_16805; long-chain-acyl-CoA dehydrogenase: J114_14535.
(22) trans-Hex-2-enoyl-CoA <=> (S)-Hydroxyhexanoyl-CoA. (S)-Hydroxyhexanoyl-CoA <=> trans-Hex-2-enoyl-CoA + H2O (R04749, EC 4.2.1.17). Catalysed by enoyl-CoA hydratase: J114_05780, J114_07900, J114_13295, J114_16250; 3-hydroxyacyl-CoA dehydrogenase / enoyl-CoA hydratase / 3-hydroxybutyryl-CoA epimerase: J114_04585.
(23) (S)-Hydroxyhexanoyl-CoA <=> 3-Oxohexanoyl-CoA. (S)-Hydroxyhexanoyl-CoA + NAD+ <=> 3-Oxohexanoyl-CoA + NADH + H+ (R04748, EC 1.1.1.35). Catalysed by 3-hydroxyacyl-CoA dehydrogenase / enoyl-CoA hydratase / 3-hydroxybutyryl-CoA epimerase: J114_04585.
(24) 3-Oxohexanoyl-CoA <=> Butanoyl-CoA + Acetyl-CoA. Acetyl-CoA + Butanoyl-CoA <=> CoA + 3-Oxohexanoyl-CoA (R01177, EC 2.3.1.16, 2.3.1.9). Catalysed by acetyl-CoA C-acetyltransferase: J114_01330, J114_05800, J114_07120, J114_09950, J114_18835, J114_18965, J114_19020; acetyl-CoA acyltransferase: J114_18965, J114_19020, J114_14880.
(25) Butanoyl-CoA <=> Crotonoyl-CoA. Butanoyl-CoA + FAD <=> FADH2 + Crotonoyl-CoA (R01175, EC 1.3.8.7). Catalysed by acyl-CoA dehydrogenase: J114_00720, J114_00855, J114_01265, J114_05250, J114_16805.
(26) Crotonoyl-CoA <=> (S)-3-Hydroxybutanoyl-CoA. (S)-3-Hydroxybutanoyl-CoA <=> Crotonoyl-CoA + H2O (R03026, EC 4.2.1.17). Catalysed by enoyl-CoA hydratase: J114_05780, J114_07900, J114_13295, J114_16250; 3-hydroxyacyl-CoA dehydrogenase / enoyl-CoA hydratase / 3-hydroxybutyryl-CoA epimerase: J114_04585.
(27) (S)-3-Hydroxybutanoyl-CoA <=> Acetoacetyl-CoA. (S)-3-Hydroxybutanoyl-CoA + NAD+ <=> Acetoacetyl-CoA + NADH + H+ (R01975, EC 1.1.1.35). Catalysed by 3-hydroxyacyl-CoA dehydrogenase / enoyl-CoA hydratase / 3-hydroxybutyryl-CoA epimerase: J114_04585.
(28) Acetoacetyl-CoA <=> Acetyl-CoA. 2 Acetyl-CoA <=> CoA + Acetoacetyl-CoA (R00238, EC 2.3.1.16, 2.3.1.9). Catalysed by acetyl-CoA C-acetyltransferase: J114_01330, J114_05800, J114_07120, J114_09950, J114_18835, J114_18965, J114_19020; acetyl-CoA acyltransferase: J114_18965, J114_19020, J114_14880.

Further reactions:
* Acetyl-[acyl-carrier protein] + Malonyl-[acyl-carrier protein] => Acetoacetyl-[acp]. Acetyl-[acyl-carrier protein] + Malonyl-[acyl-carrier protein] <=> Acetoacetyl-[acp] + CO2 + Acyl-carrier protein (R04355, EC 2.3.1.179). Catalysed by 3-oxoacyl-[acyl-carrier-protein] synthase II: J114_20300.
* Acetoacetyl-[acp] => (3R)-3-Hydroxybutanoyl-[acyl-carrier protein]. (3R)-3-Hydroxybutanoyl-[acyl-carrier protein] + NADP+ <=> Acetoacetyl-[acp] + NADPH + H+ (R04533, EC 1.1.1.100). Catalysed by 3-oxoacyl-[acyl-carrier protein] reductase: fabG (J114_01325), fabG (J114_07255), J114_19035.
* Butyryl-[acp] + Malonyl-[acyl-carrier protein] => 3-Oxohexanoyl-[acp]. Butyryl-[acp] + Malonyl-[acyl-carrier protein] <=> 3-Oxohexanoyl-[acp] + CO2 + Acyl-carrier protein (R04952, EC 2.3.1.179). Catalysed by 3-oxoacyl-[acyl-carrier-protein] synthase II: J114_20300.
* 3-Oxohexanoyl-[acp] => (3R)-3-Hydroxyhexanoyl-[acyl-carrier protein]. (3R)-3-Hydroxyhexanoyl-[acyl-carrier protein] + NADP+ <=> 3-Oxohexanoyl-[acp] + NADPH + H+ (R04953, EC 1.1.1.100). Catalysed by 3-oxoacyl-[acyl-carrier protein] reductase: fabG, J114_19035.
* Hexanoyl-[acp] + Malonyl-[acyl-carrier protein] => 3-Oxooctanoyl-[acp]. Hexanoyl-[acp] + Malonyl-[acyl-carrier protein] <=> 3-Oxooctanoyl-[acp] + CO2 + Acyl-carrier protein (R04957, EC 2.3.1.179). Catalysed by 3-oxoacyl-[acyl-carrier-protein] synthase II: J114_20300.
* 3-Oxooctanoyl-[acp] => (3R)-3-Hydroxyoctanoyl-[acyl-carrier protein]. (3R)-3-Hydroxyoctanoyl-[acyl-carrier protein] + NADP+ <=> 3-Oxooctanoyl-[acp] + NADPH + H+ (R04536, EC 1.1.1.100). Catalysed by 3-oxoacyl-[acyl-carrier protein] reductase: fabG, J114_19035.
* Octanoyl-[acp] + Malonyl-[acyl-carrier protein] => 3-Oxodecanoyl-[acp]. Octanoyl-[acp] + Malonyl-[acyl-carrier protein] <=> 3-Oxodecanoyl-[acp] + CO2 + Acyl-carrier protein (R04960, EC 2.3.1.179). Catalysed by 3-oxoacyl-[acyl-carrier-protein] synthase II: J114_20300.
* 3-Oxodecanoyl-[acp] => (3R)-3-Hydroxydecanoyl-[acyl-carrier protein]. (3R)-3-Hydroxydecanoyl-[acyl-carrier protein] + NADP+ <=> 3-Oxodecanoyl-[acp] + NADPH (R04534, EC 1.1.1.100). Catalysed by 3-oxoacyl-[acyl-carrier protein] reductase: fabG, J114_19035.
* Decanoyl-[acp] + Malonyl-[acyl-carrier protein] => 3-Oxododecanoyl-[acp]. Decanoyl-[acp] + Malonyl-[acyl-carrier protein] <=> 3-Oxododecanoyl-[acp] + CO2 + Acyl-carrier protein (R04963, EC 2.3.1.179). Catalysed by 3-oxoacyl-[acyl-carrier-protein] synthase II: J114_20300.
* 3-Oxododecanoyl-[acp] => (3R)-3-Hydroxydodecanoyl-[acyl-carrier protein]. (3R)-3-Hydroxydodecanoyl-[acyl-carrier protein] + NADP+ <=> 3-Oxododecanoyl-[acp] + NADPH + H+ (R04964, EC 1.1.1.100). Catalysed by 3-oxoacyl-[acyl-carrier protein] reductase: fabG, J114_19035.
* Dodecanoyl-[acyl-carrier protein] + Malonyl-[acyl-carrier protein] => 3-Oxotetradecanoyl-[acp]. Dodecanoyl-[acyl-carrier protein] + Malonyl-[acyl-carrier protein] <=> 3-Oxotetradecanoyl-[acp] + CO2 + Acyl-carrier protein (R04726, EC 2.3.1.179). Catalysed by 3-oxoacyl-[acyl-carrier-protein] synthase II: J114_20300.
* 3-Oxotetradecanoyl-[acp] => (3R)-3-Hydroxytetradecanoyl-[acyl-carrier protein]. (3R)-3-Hydroxytetradecanoyl-[acyl-carrier protein] + NADP+ <=> 3-Oxotetradecanoyl-[acp] + NADPH + H+ (R04566, EC 1.1.1.100). Catalysed by 3-oxoacyl-[acyl-carrier protein] reductase: fabG, J114_19035.
* Tetradecanoyl-[acp] + Malonyl-[acyl-carrier protein] => 3-Oxohexadecanoyl-[acp]. Tetradecanoyl-[acp] + Malonyl-[acyl-carrier protein] <=> 3-Oxohexadecanoyl-[acp] + CO2 + Acyl-carrier protein (R04968, EC 2.3.1.179). Catalysed by 3-oxoacyl-[acyl-carrier-protein] synthase II: J114_20300.
* 3-Oxohexadecanoyl-[acp] => (3R)-3-Hydroxypalmitoyl-[acyl-carrier protein]. (3R)-3-Hydroxypalmitoyl-[acyl-carrier protein] + NADP+ <=> 3-Oxohexadecanoyl-[acp] + NADPH + H+ (R04543, EC 1.1.1.100). Catalysed by 3-oxoacyl-[acyl-carrier protein] reductase: fabG, J114_19035.
* Acetyl-CoA => Malonyl-CoA. ATP + Acetyl-CoA + HCO3- <=> ADP + Orthophosphate + Malonyl-CoA (R00742, EC 6.4.1.2). Catalysed by acetyl-CoA carboxylase biotin carboxyl carrier protein: J114_17250; acetyl-CoA/propionyl-CoA/long-chain acyl-CoA carboxylase, biotin carboxylase, biotin carboxyl carrier protein: J114_17615.
* Malonyl-CoA => Malonyl-[acyl-carrier protein]. Malonyl-CoA + Acyl-carrier protein <=> CoA + Malonyl-[acyl-carrier protein] (R01626, EC 2.3.1.39). Catalysed by [acyl-carrier-protein] S-malonyltransferase: J114_03470, J114_12025.
* Hexadecanoic acid => Palmitoyl-CoA. ATP + Hexadecanoic acid + CoA <=> AMP + Palmitoyl-CoA + Diphosphate (R01280, EC 6.2.1.3). Catalysed by long-chain-fatty-acid---CoA ligase: J114_11715.
* Hexadecanoyl-[acp] => 3-Oxostearoyl-[acp]. Hexadecanoyl-[acp] + Malonyl-[acyl-carrier protein] <=> 3-Oxostearoyl-[acp] + Acyl-carrier protein + CO2 (R07762, EC 2.3.1.179). Catalysed by 3-oxoacyl-[acyl-carrier-protein] synthase II: J114_20300.
* 3-Oxostearoyl-[acp] => (3R)-3-Hydroxyoctadecanoyl-[acyl-carrier protein]. 3-Oxostearoyl-[acp] + NADPH + H+ <=> (3R)-3-Hydroxyoctadecanoyl-[acyl-carrier protein] + NADP+ (R07763, EC 1.1.1.100). Catalysed by 3-oxoacyl-[acyl-carrier protein] reductase: fabG, J114_19035.
* Links Octadecanoyl-[acyl-carrier protein] and Oleoyl-[acyl-carrier protein]. Octadecanoyl-[acyl-carrier protein] + 2 Reduced ferredoxin + Oxygen + 2 H+ <=> Oleoyl-[acyl-carrier protein] + 2 Oxidized ferredoxin + 2 H2O (R03370, EC 1.14.19.2). Catalysed by acyl-[acyl-carrier protein] desaturase: J114_04385; acyl-[acyl-carrier protein] desaturase: J114_05915.
* Links Stearoyl-CoA and Oleoyl-CoA. Stearoyl-CoA + NADPH + H+ + Oxygen <=> Oleoyl-CoA + NADP+ + 2 H2O (R12048, EC 1.14.19.-). Catalysed by NADPH-dependent stearoyl-CoA 9-desaturase: J114_17315; stearoyl-CoA 9-desaturase NADPH oxidoreductase: J114_17320.

Modules complete in this genome:
* beta-Oxidation, acyl-CoA synthesis (M00086)
* beta-Oxidation (M00087)
